AGORA2 Salmonella enterica subsp enterica serovar Enteritidis str 639672 46: Valine, leucine, and isoleucine metabolism
Organism: Salmonella enterica subsp enterica serovar Enteritidis str 639672 46
31 reactions and 33 genes.

- 2 isobutyryl-CoA(4-) + O2 => 2 2-Methylprop-2-enoyl-CoA + 2 H2O in the cytosol. acyl-CoA dehydrogenase (Isobutiryl-CoA) (EC 1.3.8.1), encoded by SEEE7246_RS41970.
- FAD + isobutyryl-CoA(4-) <=> 2-Methylprop-2-enoyl-CoA + FADH2 in the cytosol. 2-Methylpropanoyl-coa[c]:(acceptor) 2,3-oxidoreductase (EC 1.3.8.1, 1.3.8.7, 1.3.99.12), encoded by SEEE7246_RS39940.
- (R)-2,3-Dihydroxy-3-methylbutanoate => 3-methyl-2-oxobutanoate + H2O in the cytosol. dihydroxy-acid dehydratase (2,3-dihydroxy-3-methylbutanoate) (EC 4.2.1.9), encoded by 910418.3.3073.peg or 910418.3.96.peg.
- 3-Carboxy-3-hydroxy-4-methylpentanoate + CoA + H+ <=> 3-methyl-2-oxobutanoate + Acetyl-CoA + H2O in the cytosol. 3-methyl-2-oxobutanoate synthase (EC 2.3.3.13, 4.1.3.12), encoded by 910418.3.2072.peg.
- 2-Oxoglutarate + L-valine <=> 3-methyl-2-oxobutanoate + L-glutamate in the cytosol. Valine Transaminase (EC 2.6.1.42, 2.6.1.6), encoded by 910418.3.95_18.peg.
- Pyruvate + L-valine <=> 3-methyl-2-oxobutanoate + L-alanine in the cytosol. Valine-pyruvate aminotransferase, reversible (EC 2.6.1.66), encoded by 910418.3.3221.peg.
- 2-Oxoglutarate + L-isoleucine <=> 3-methyl-2-oxopentanoate + L-glutamate in the cytosol. Isoleucine Transaminase (EC 2.6.1.42), encoded by 910418.3.95_18.peg.
- 3-methyl-2-oxopentanoate + CoA + NAD+ => 2-methylbutanoyl-CoA(4-) + CO2 + NADH in the cytosol. 2-oxoisovalerate dehydrogenase (acylating; 3-methyl-2-oxopentanoate) (EC 1.2.1.25), no gene assigned.
- 2-methylbutanoyl-CoA(4-) + FAD <=> 2-methylcrotonoyl-CoA(4-) + FADH2 in the cytosol. (S)-2-methylbutanoyl-coa[c]:acceptor 2,3-oxidoreductase (EC 1.3.8.1, 1.3.8.7, 1.3.99.12), encoded by SEEE7246_RS39940.
- 2 2-methylbutanoyl-CoA(4-) + O2 => 2 2-methylcrotonoyl-CoA(4-) + 2 H2O in the cytosol. (S)-2-methylbutanoyl-CoA:oxygen 2,3-oxidoreductase (EC 1.3.8.1), encoded by SEEE7246_RS41970.
- 2-Oxoglutarate + L-leucine <=> 4-methyl-2-oxopentanoate + L-glutamate in the cytosol. Leucine Transaminase (EC 2.6.1.42, 2.6.1.6, 2.6.1.67), encoded by 910418.3.95_18.peg.
- 4-methyl-2-oxopentanoate + CoA + NAD+ <=> CO2 + Isovaleryl-CoA + NADH in the cytosol. 2-oxoisovalerate dehydrogenase (acylating; 4-methyl-2-oxopentaoate) (EC 1.2.1.25), no gene assigned.
- 3-hydroxy-2-methylpropanoate + NAD+ => 2-methyl-3-oxopropanoate + H+ + NADH in the cytosol. 3 hydroxyisobutyrate dehydrogenase (EC 1.1.1.31), encoded by SEEE7246_RS25310 or SEEE7246_RS24790.
- D-erythro-3-Methylmalate + NAD+ => 2-Oxobutanoate + CO2 + NADH in the cytosol. (2R,3S)-3-methylmalate:NAD+ oxidoreductase, encoded by 910418.3.2073.peg.
- 2-Oxobutanoate + Hydroxy ethyl Thiamin diphosphate <=> (S)-2-Aceto-2-hydroxybutanoate + Thiamine diphosphate in the cytosol. (S)-2-Aceto-2-hydroxybutanoate pyruvate-lyase (carboxylating) (EC 2.2.1.6), encoded by 910418.3.2069_7.peg or 910418.3.2070_6.peg or 910418.3.3915_6.peg or 910418.3.3916_7.peg or 910418.3.93_6.peg or 910418.3.94_7.peg.
- (S)-2-Aceto-2-hydroxybutanoate <=> (R)-3-Hydroxy-3-methyl-2-oxopentanoate in the cytosol. (S)-2-Aceto-2-hydroxybutanoate isomerase (EC 1.1.1.86, 5.4.99.3), encoded by SEEE7246_RS24445.
- (R)-2,3-Dihydroxy-3-methylpentanoate + NADP+ <=> (R)-3-Hydroxy-3-methyl-2-oxopentanoate + H+ + NADPH in the cytosol. (R)-2,3-Dihydroxy-3-methylpentanoate:NADP+ oxidoreductase (EC 1.1.1.86), encoded by SEEE7246_RS24445.
- (S)-2-Aceto-2-hydroxybutanoate + H+ + NADPH <=> (R)-2,3-Dihydroxy-3-methylpentanoate + NADP+ in the cytosol. ketol-acid reductoisomerase (2-Acetolactate) (EC 1.1.1.86), encoded by 910418.3.101.peg.
- (R)-2,3-Dihydroxy-3-methylpentanoate => 3-methyl-2-oxopentanoate + H2O in the cytosol. Dihydroxy-acid dehydratase (2,3-dihydroxy-3-methylpentanoate) (EC 4.2.1.9), encoded by 910418.3.3073.peg or 910418.3.96.peg.
- H+ + Pyruvate + Thiamine diphosphate => CO2 + Hydroxy ethyl Thiamin diphosphate in the cytosol. pyruvatethiamin diphosphate acetaldehydetransferase (EC 2.2.1.6), encoded by SEEE7246_RS25200 or ((SEEE7246_RS24405 or SEEE7246_RS33630 or SEEE7246_RS42225) and (SEEE7246_RS24410 or SEEE7246_RS42230 or SEEE7246_RS33625)) or SEEE7246_RS33440.
- (S)-2-Acetolactate + Thiamine diphosphate <=> Hydroxy ethyl Thiamin diphosphate + Pyruvate in the cytosol. 2-Acetolactate pyruvate-lyase (carboxylating) (EC 2.2.1.6), encoded by 910418.3.2069_7.peg or 910418.3.2070_6.peg or 910418.3.3915_6.peg or 910418.3.3916_7.peg or 910418.3.93_6.peg or 910418.3.94_7.peg.
- S-Acetyldihydrolipoamide + Thiamine diphosphate => Hydroxy ethyl Thiamin diphosphate + lipoamide in the cytosol. Lipoamide synthase (EC 1.2.4.1), encoded by SEEE7246_RS33440.
- 3-Carboxy-2-hydroxy-4-methylpentanoate + NAD+ <=> 3-Carboxy-4-methyl-2-oxopentanoate + H+ + NADH in the cytosol. 3-isopropylmalate dehydrogenase (EC 1.1.1.85), encoded by 910418.3.2073.peg.
- 3-Carboxy-4-methyl-2-oxopentanoate + H+ => 4-methyl-2-oxopentanoate + CO2 in the cytosol. 2-Oxo-4-methyl-3-carboxypentanoate decarboxylation (EC 1.1.1.85), no gene assigned.
- 3-Carboxy-2-hydroxy-4-methylpentanoate <=> 2-Isopropylmaleate + H2O in the cytosol. 3-isopropylmalate dehydratase (EC 4.2.1.33), encoded by 910418.3.2074_15.peg or 910418.3.2075_16.peg or 910418.3.3840_16.peg or 910418.3.3841_15.peg.
- 2-Isopropylmaleate + H2O <=> 3-Carboxy-3-hydroxy-4-methylpentanoate in the cytosol. 2-isopropylmalate hydratase (EC 4.2.1.33), encoded by 910418.3.2074_15.peg or 910418.3.2075_16.peg or 910418.3.3840_16.peg or 910418.3.3841_15.peg.
- (R)-2,3-Dihydroxy-3-methylbutanoate + NADP+ <=> (S)-2-Acetolactate + H+ + NADPH in the cytosol. ketol-acid reductoisomerase (2,3-dihydroxy-3-methylbutanoate) (EC 1.1.1.86), encoded by 910418.3.101.peg.
- (S)-2-Acetolactate <=> 2-Oxo-3-hydroxyisovalerate in the cytosol. (S)-2-Acetolactate isomerase (EC 5.4.99.3, 1.1.1.86), encoded by 910418.3.101.peg.
- (R)-2,3-Dihydroxy-3-methylbutanoate + NADP+ <=> 2-Oxo-3-hydroxyisovalerate + H+ + NADPH in the cytosol. ketol-acid reductoisomerase (2,3-dihydroxy-3-methylbutanoate) (EC 1.1.1.86), encoded by 910418.3.101.peg.
- 2-methylacetoacetyl-CoA(4-) + CoA => Acetyl-CoA + Propanoyl-CoA in the cytosol. 2-Methylacetyl-CoA thiolase (EC 2.3.1.16), encoded by SEEE7246_RS24785 or SEEE7246_RS25305.
- CoA + NAD+ + Propanal => H+ + NADH + Propanoyl-CoA in the cytosol. methylmalonate-semialdehyde dehydrogenase (propanol) (EC 1.2.1.27), encoded by SEEE7246_RS27700.

Genes: SEEE7246_RS24445, SEEE7246_RS39940, 910418.3.2072.peg, 910418.3.2069_7.peg, 910418.3.2070_6.peg, 910418.3.3915_6.peg, 910418.3.3916_7.peg, 910418.3.93_6.peg, 910418.3.94_7.peg, SEEE7246_RS25200, SEEE7246_RS24405, SEEE7246_RS33630, SEEE7246_RS42225, SEEE7246_RS24410, SEEE7246_RS42230, SEEE7246_RS33625, SEEE7246_RS33440, SEEE7246_RS41970, 910418.3.101.peg, 910418.3.3073.peg, 910418.3.96.peg, SEEE7246_RS25310, SEEE7246_RS24790, 910418.3.95_18.peg, 910418.3.2073.peg, 910418.3.2074_15.peg, 910418.3.2075_16.peg, 910418.3.3840_16.peg, 910418.3.3841_15.peg, SEEE7246_RS24785, SEEE7246_RS25305, SEEE7246_RS27700, 910418.3.3221.peg